One subsystem of AGORA2 Staphylococcus aureus subsp aureus CGS03, a genome-scale metabolic model of Staphylococcus aureus subsp aureus CGS03, version 2.01: 3 reactions and 2 genes.

reaction | equation | compartment | EC | gene rule | PMID
6, 7-Dihydropteridine Reductase | 6,7-dihydrobiopterin + H+ + NADH => NAD+ + 5,6,7,8-tetrahydrobiopterin | cytosol | 1.5.1.34 | CGSSA03_RS17755 | -
GTP Cyclohydrolase I | GTP + H2O => 7,8-dihydroneopterin 3-triphosphate(4-) + Formate + H+ | cytosol | 3.5.4.16 | 543540.3.2136_2.peg | -
NADPH:6, 7-Dihydropteridine Oxidoreductase Ec:1.5.1.34 | 6,7-dihydrobiopterin + H+ + NADPH => NADP+ + 5,6,7,8-tetrahydrobiopterin | cytosol | - | CGSSA03_RS17755 | -

Subsystem: Tetrahydrobiopterin metabolism